# Nucleotide metabolism - Ferroglobus placidus
KEGG pathway fpl01232
Organism: Ferroglobus placidus (Prokaryotes > Archaea > Methanobacteriota > Ferroglobus)
Projected from a reference pathway through KEGG orthologs, so not all of it need apply to this organism.
Class: Pathway map

## Pyrimidine ribonucleotide biosynthesis, UMP => UDP/UTP,CDP/CTP (module M00052, complete in this genome)
Step 1: UMP <=> UDP. ATP + UMP <=> ADP + UDP (R00158, EC 2.7.4.22). Catalysed by uridylate kinase: Ferp_1101.
Step 2: UDP <=> UTP. ATP + UDP <=> ADP + UTP (R00156, EC 2.7.4.6). Catalysed by nucleoside-diphosphate kinase: Ferp_0618.
Step 3: UTP => CTP. ATP + UTP + Ammonia <=> ADP + Orthophosphate + CTP (R00571, EC 6.3.4.2). Catalysed by CTP synthase: Ferp_0383. Alternatively: ATP + UTP + L-Glutamine + H2O <=> ADP + Orthophosphate + CTP + L-Glutamate (R00573, EC 6.3.4.2). Catalysed by CTP synthase: Ferp_0383.
Step 4: CTP <=> CDP. ATP + CDP <=> ADP + CTP (R00570, EC 2.7.4.6). Catalysed by nucleoside-diphosphate kinase: Ferp_0618.

## Adenine ribonucleotide biosynthesis, IMP => ADP,ATP (module M00049, complete in this genome)
Step 1: IMP => N6-(1,2-Dicarboxyethyl)-AMP. GTP + IMP + L-Aspartate <=> GDP + Orthophosphate + N6-(1,2-Dicarboxyethyl)-AMP (R01135, EC 6.3.4.4). Catalysed by adenylosuccinate synthase: Ferp_0385.
Step 2: N6-(1,2-Dicarboxyethyl)-AMP => AMP. N6-(1,2-Dicarboxyethyl)-AMP <=> Fumarate + AMP (R01083, EC 4.3.2.2). Catalysed by adenylosuccinate lyase: Ferp_2440.
Step 3: AMP <=> ADP. ATP + AMP <=> 2 ADP (R00127, EC 2.7.4.3). Catalysed by adenylate kinase: Ferp_1104; adenylate kinase: Ferp_1629.
Step 4: ADP <=> ATP. ATP + NDP <=> ADP + Nucleoside triphosphate (R00331, EC 2.7.4.6). Catalysed by nucleoside-diphosphate kinase: Ferp_0618.

## Deoxyribonucleotide biosynthesis, ADP/GDP/CDP/UDP => dATP/dGTP/dCTP/dUTP (module M00053, partly present)
Step 1: ADP => dADP. dADP + Thioredoxin disulfide + H2O <=> Thioredoxin + ADP (R02017, EC 1.17.4.1). Catalysed by ribonucleoside-diphosphate reductase alpha chain: Ferp_0995.
Step 2: dADP <=> dATP. ATP + dADP <=> ADP + dATP (R01137, EC 2.7.4.6). Catalysed by nucleoside-diphosphate kinase: Ferp_0618.
Step 3: New starting compound: GDP => dGDP. dGDP + Thioredoxin disulfide + H2O <=> GDP + Thioredoxin (R02019, EC 1.17.4.1). Catalysed by ribonucleoside-diphosphate reductase alpha chain: Ferp_0995.
Step 4: dGDP <=> dGTP. ATP + dGDP <=> ADP + dGTP (R01857, EC 2.7.4.6). Catalysed by nucleoside-diphosphate kinase: Ferp_0618.
Step 5: New starting compound: CDP => dCDP. dCDP + Thioredoxin disulfide + H2O <=> Thioredoxin + CDP (R02024, EC 1.17.4.1). Catalysed by ribonucleoside-diphosphate reductase alpha chain: Ferp_0995.
Step 6: dCDP <=> dCTP. ATP + dCDP <=> ADP + dCTP (R02326, EC 2.7.4.6). Catalysed by nucleoside-diphosphate kinase: Ferp_0618.
Step 7: New starting compound: UDP <=> dUDP. dUDP + Thioredoxin disulfide + H2O <=> Thioredoxin + UDP (R02018, EC 1.17.4.1). Catalysed by ribonucleoside-diphosphate reductase alpha chain: Ferp_0995.
Step 8: dUDP <=> dUTP. ATP + dUDP <=> ADP + dUTP (R02331, EC 2.7.4.6). Catalysed by nucleoside-diphosphate kinase: Ferp_0618.

## Pyrimidine deoxyribonucleotide biosynthesis, UDP => dTTP (module M00938, partly present)
Step 1: UDP <=> dUDP. Reaction R02018 (Ferp_0995), as in step 7 of module M00053.
Step 2: dUDP <=> dUTP. Reaction R02331 (Ferp_0618), as in step 8 of module M00053.
Step 3: dUTP => dUMP. dUTP + H2O <=> dUMP + Diphosphate (R02100, EC 3.6.1.23). Catalysed by dUTP diphosphatase: Ferp_1292.
Step 4: dUMP => dTMP. dUMP + 5,10-Methylenetetrahydrofolate <=> Dihydrofolate + dTMP (R02101, EC 2.1.1.45). Catalysed by thymidylate synthase: Ferp_0656.
Step 5: dTMP => dTDP. ATP + dTMP <=> ADP + dTDP (R02094, EC 2.7.4.9). Catalysed by dTMP kinase: Ferp_2261.
Step 6: dTDP <=> dTTP. ATP + dTDP <=> ADP + dTTP (R02093, EC 2.7.4.6). Catalysed by nucleoside-diphosphate kinase: Ferp_0618.

## Guanine ribonucleotide biosynthesis, IMP => GDP,GTP (module M00050, partly present)
Step 1: IMP => Xanthosine 5'-phosphate. Reaction R01130. No gene is listed for this step.
Step 2: Xanthosine 5'-phosphate => GMP. ATP + Xanthosine 5'-phosphate + Ammonia <=> AMP + Diphosphate + GMP (R01230, EC 6.3.5.2). Catalysed by GMP synthase (glutamine-hydrolysing): Ferp_0382, Ferp_0806. Alternatively: ATP + Xanthosine 5'-phosphate + L-Glutamine + H2O <=> AMP + Diphosphate + GMP + L-Glutamate (R01231, EC 6.3.5.2). Catalysed by GMP synthase (glutamine-hydrolysing): Ferp_0382, Ferp_0806.
Step 3: GMP <=> GDP. Reaction R00332. No gene is listed for this step.
Step 4: GDP <=> GTP. ATP + GDP <=> ADP + GTP (R00330, EC 2.7.4.6). Catalysed by nucleoside-diphosphate kinase: Ferp_0618.

## Further reactions
IMP => Inosine. IMP + H2O <=> Inosine + Orthophosphate (R01126, EC 3.1.3.5). Catalysed by 5'/3'-nucleotidase: Ferp_0191.
AMP => Adenosine. AMP + H2O <=> Adenosine + Orthophosphate (R00183, EC 3.1.3.5). Catalysed by 5'/3'-nucleotidase: Ferp_0191.
GMP => Guanosine. GMP + H2O <=> Guanosine + Orthophosphate (R01227, EC 3.1.3.5). Catalysed by 5'/3'-nucleotidase: Ferp_0191.
Adenine <=> AMP. AMP + Diphosphate <=> Adenine + 5-Phospho-alpha-D-ribose 1-diphosphate (R00190, EC 2.4.2.7). Catalysed by adenine phosphoribosyltransferase: Ferp_2109.
AMP => Adenine. AMP + Orthophosphate <=> Adenine + D-Ribose 1,5-bisphosphate (R10836, EC 2.4.2.57). Catalysed by AMP phosphorylase: Ferp_0811.
Adenine => Hypoxanthine. Adenine + H2O <=> Hypoxanthine + Ammonia (R01244, EC 3.5.4.2). Catalysed by adenine deaminase: Ferp_0095.
dGMP => Deoxyguanosine. dGMP + H2O <=> Deoxyguanosine + Orthophosphate (R01968, EC 3.1.3.5). Catalysed by 5'/3'-nucleotidase: Ferp_0191.
UMP => Uridine. UMP + H2O <=> Uridine + Orthophosphate (R00963, EC 3.1.3.5). Catalysed by 5'/3'-nucleotidase: Ferp_0191.
UMP => Uracil. UMP + Orthophosphate <=> Uracil + D-Ribose 1,5-bisphosphate (R10838, EC 2.4.2.57). Catalysed by AMP phosphorylase: Ferp_0811.
CMP => Cytidine. CMP + H2O <=> Cytidine + Orthophosphate (R00511, EC 3.1.3.5). Catalysed by 5'/3'-nucleotidase: Ferp_0191.
CMP <=> CDP. ATP + CMP <=> ADP + CDP (R00512, EC 2.7.4.25). Catalysed by CMP/dCMP kinase: Ferp_1161.
CMP => Cytosine. CMP + Orthophosphate <=> Cytosine + D-Ribose 1,5-bisphosphate (R10837, EC 2.4.2.57). Catalysed by AMP phosphorylase: Ferp_0811.
dCMP => dUMP. dCMP + H2O <=> dUMP + Ammonia (R01663, EC 3.5.4.12). Catalysed by dCMP deaminase: Ferp_1374.
dUMP => dUDP. ATP + dUMP <=> ADP + dUDP (R02098, EC 2.7.4.9). Catalysed by dTMP kinase: Ferp_2261.
dUMP => Deoxyuridine. dUMP + H2O <=> Deoxyuridine + Orthophosphate (R02102, EC 3.1.3.5). Catalysed by 5'/3'-nucleotidase: Ferp_0191.
dCMP => Deoxycytidine. dCMP + H2O <=> Deoxycytidine + Orthophosphate (R01664, EC 3.1.3.5). Catalysed by 5'/3'-nucleotidase: Ferp_0191.
dCMP <=> dCDP. ATP + dCMP <=> ADP + dCDP (R01665, EC 2.7.4.25). Catalysed by CMP/dCMP kinase: Ferp_1161.
dTMP => Thymidine. dTMP + H2O <=> Thymidine + Orthophosphate (R01569, EC 3.1.3.5). Catalysed by 5'/3'-nucleotidase: Ferp_0191.
Xanthosine 5'-phosphate => Xanthosine. Xanthosine 5'-phosphate + H2O <=> Xanthosine + Orthophosphate (R02719, EC 3.1.3.5). Catalysed by 5'/3'-nucleotidase: Ferp_0191.
ATP => ADP. ATP + H2O <=> ADP + Orthophosphate (R00086, EC 3.6.1.15). Catalysed by nucleoside-triphosphatase: Ferp_1308.
XTP => Xanthosine 5'-phosphate. XTP + H2O <=> Xanthosine 5'-phosphate + Diphosphate (R02720, EC 3.6.1.66). Catalysed by XTP/dITP diphosphohydrolase: Ferp_1277.
dIDP <=> dITP. ATP + dIDP <=> ADP + dITP (R03530, EC 2.7.4.6). Catalysed by nucleoside-diphosphate kinase: Ferp_0618.
dITP => 2'-Deoxyinosine 5'-phosphate. dITP + H2O <=> 2'-Deoxyinosine 5'-phosphate + Diphosphate (R03531, EC 3.6.1.66). Catalysed by XTP/dITP diphosphohydrolase: Ferp_1277.
2'-Deoxyinosine 5'-phosphate => Deoxyinosine. 2'-Deoxyinosine 5'-phosphate + H2O <=> Deoxyinosine + Orthophosphate (R12958, EC 3.1.3.5). Catalysed by 5'/3'-nucleotidase: Ferp_0191.
XTP => XDP. XTP + H2O <=> XDP + Orthophosphate (R12589, EC 3.6.1.73). Catalysed by inosine/xanthosine triphosphatase: Ferp_0998.
ITP => IDP. ITP + H2O <=> IDP + Orthophosphate (R00719, EC 3.6.1.73). Catalysed by inosine/xanthosine triphosphatase: Ferp_0998.
IDP <=> ITP. ATP + IDP <=> ADP + ITP (R00722, EC 2.7.4.6). Catalysed by nucleoside-diphosphate kinase: Ferp_0618.
dAMP <=> dADP. ATP + dAMP <=> ADP + dADP (R01547, EC 2.7.4.3). Catalysed by adenylate kinase: Ferp_1104; adenylate kinase: Ferp_1629.
dAMP => Deoxyadenosine. dAMP + H2O <=> Deoxyadenosine + Orthophosphate (R02088, EC 3.1.3.5). Catalysed by 5'/3'-nucleotidase: Ferp_0191.

## Modules complete in this genome
Adenine ribonucleotide biosynthesis, IMP => ADP,ATP (M00049)
Pyrimidine ribonucleotide biosynthesis, UMP => UDP/UTP,CDP/CTP (M00052)
